D-Amino acid metabolism - Bacillus sp. 1NLA3E
KEGG pathway baci00470
Organism: Bacillus sp. 1NLA3E (Prokaryotes > Bacteria > Bacilli > Bacillus)
Projected from a reference pathway through KEGG orthologs, so not all of it need apply to this organism.
Class: Metabolism > Metabolism of other amino acids

[Reactions]
  D-Ornithine <=> 5-Amino-2-oxopentanoic acid. D-Ornithine + 2-Oxo acid <=> 5-Amino-2-oxopentanoic acid + D-Amino acid (R02459, EC 2.6.1.21). Catalysed by D-alanine transaminase: B1NLA3E_17535.
  D-Arginine <=> 5-Guanidino-2-oxopentanoate. D-Arginine + 2-Oxo acid <=> 5-Guanidino-2-oxopentanoate + D-Amino acid (R02924, EC 2.6.1.21). Catalysed by D-alanine transaminase: B1NLA3E_17535.
  L-Alanine <=> D-Alanine (R00401, EC 5.1.1.1). Catalysed by alanine racemase: alr (B1NLA3E_00935), B1NLA3E_04255.
  D-Alanine <=> Pyruvate. D-Alanine + 2-Oxoglutarate <=> Pyruvate + D-Glutamate (R01148, EC 2.6.1.21). Catalysed by D-alanine transaminase: B1NLA3E_17535.
  D-Alanine => D-Alanyl-D-alanine. ATP + 2 D-Alanine <=> ADP + Orthophosphate + D-Alanyl-D-alanine (R01150, EC 6.3.2.4). Catalysed by D-alanine-D-alanine ligase: ddl (B1NLA3E_00885).
  D-Alanine <=> Pyruvate. D-Amino acid + Pyruvate <=> 2-Oxo acid + D-Alanine (R01344, EC 2.6.1.21). Catalysed by D-alanine transaminase: B1NLA3E_17535.
  L-Aspartate <=> D-Aspartate (R00491, EC 5.1.1.13). Catalysed by aspartate racemase: B1NLA3E_13575.
  D-Glutamine => D-Glutamate. D-Glutamine + H2O <=> D-Glutamate + Ammonia (R01579, EC 3.5.1.2). Catalysed by phosphoribosylformylglycinamidine synthase subunit PurQ / glutaminase: B1NLA3E_01565.
  D-Glutamate => UDP-N-acetylmuramoyl-L-alanyl-D-glutamate. ATP + UDP-N-acetylmuramoyl-L-alanine + D-Glutamate <=> ADP + Orthophosphate + UDP-N-acetylmuramoyl-L-alanyl-D-glutamate (R02783, EC 6.3.2.9). Catalysed by UDP-N-acetylmuramoylalanine--D-glutamate ligase: murD (B1NLA3E_06100).
  L-Glutamate <=> D-Glutamate (R00260, EC 5.1.1.3). Catalysed by glutamate racemase: B1NLA3E_16920.
  D-Phenylalanine <=> Phenylpyruvate. D-Phenylalanine + 2-Oxoglutarate <=> Phenylpyruvate + D-Glutamate (R01582, EC 2.6.1.21). Catalysed by D-alanine transaminase: B1NLA3E_17535.
  D-Cysteine => Pyruvate. D-Cysteine + H2O <=> Hydrogen sulfide + Ammonia + Pyruvate (R01874, EC 4.4.1.15). Catalysed by D-cysteine desulfhydrase: B1NLA3E_19190.
  D-Proline => 5-Aminopentanoate. 5-Aminopentanoate <=> D-Proline (R02825, EC 1.21.4.1). Catalysed by D-proline reductase (dithiol) PrdB: B1NLA3E_03255.
  LL-2,6-Diaminoheptanedioate <=> meso-2,6-Diaminoheptanedioate (R02735, EC 5.1.1.7). Catalysed by diaminopimelate epimerase: dapF (B1NLA3E_13060).
  meso-2,6-Diaminoheptanedioate => L-Lysine. meso-2,6-Diaminoheptanedioate <=> L-Lysine + CO2 (R00451, EC 4.1.1.20). Catalysed by diaminopimelate decarboxylase: B1NLA3E_15100.
  D-Lysine => 6-Amino-2-oxohexanoate. D-Lysine + 2-Oxo acid <=> 6-Amino-2-oxohexanoate + D-Amino acid (R02851, EC 2.6.1.21). Catalysed by D-alanine transaminase: B1NLA3E_17535.
